A KEGG organism pathway
Organism: Bifidobacterium breve JCM 7017 (Prokaryotes > Bacteria > Actinomycetota > Bifidobacterium)
Genes are placed on KEGG's reference pathway by orthology. The organism may not use every step.

## Genes
- B7017_1666: Undecaprenyl-phosphate alpha-N-acetylglucosaminephosphotransferase [K02851; EC 2.7.8.33, 2.7.8.35]

This pathway is Exopolysaccharide biosynthesis - Bifidobacterium breve JCM 7017.
KEGG pathway bbrj00543
Class: Metabolism > Glycan biosynthesis and metabolism

Extracellular polysaccharides or exopolysaccharides (EPS) are diverse macromolecules synthesized by microorganisms and secreted into the surrounding environment. Major parts of biofilms for bacterial communities are formed by exopolysaccharides, such as colonic acid, alginate, Psl polysaccharide, poly-N-acetyl-glucosamine and vibrio polysaccharide. Other examples of EPSs include amylovoran and stewartan in plant-pathogenic bacteria, as well as industrially used xanthan.
